# Cardiolipin Biosynthesis CL(14:0/14:0/16:1(9Z)/22:5(4Z,7Z,10Z,13Z,16Z)) (SMP0273275)

Organism: Mus musculus
Category: Metabolite Pathway / Metabolic

## Summary
Cardiolipin (CL) is an important component of the inner mitochondrial membrane where it constitutes about 20% of the total lipid composition. It is essential for the optimal function of numerous enzymes that are involved in mitochondrial energy metabolism (Wikipedia). Cardiolipin biosynthesis occurs mainly in the mitochondria, but there also exists an alternative synthesis route for CDP-diacylglycerol that takes place in the endoplasmic reticulum. This second route may supplement this pathway. All membrane-localized enzymes are coloured dark green in the image. First, dihydroxyacetone phosphate (or glycerone phosphate) from glycolysis is used by the cytosolic enzyme glycerol-3-phosphate dehydrogenase [NAD(+)] to synthesize sn-glycerol 3-phosphate. Second, the mitochondrial outer membrane enzyme glycerol-3-phosphate acyltransferase esterifies an acyl-group to the sn-1 position of sn-glycerol 3-phosphate to form 1-acyl-sn-glycerol 3-phosphate (lysophosphatidic acid or LPA). Third, the enzyme 1-acyl-sn-glycerol-3-phosphate acyltransferase converts LPA into phosphatidic acid (PA or 1,2-diacyl-sn-glycerol 3-phosphate) by esterifying an acyl-group to the sn-2 position of the glycerol backbone. PA is then transferred to the inner mitochondrial membrane to continue cardiolipin synthesis. Fourth, magnesium-dependent phosphatidate cytidylyltransferase catalyzes the conversion of PA into CDP-diacylglycerol. Fifth, CDP-diacylglycerol--glycerol-3-phosphate 3-phosphatidyltransferase synthesizes phosphatidylglycerophosphate (PGP). Sixth, phosphatidylglycerophosphatase and protein-tyrosine phosphatase dephosphorylates PGP to form phosphatidylglycerol (PG). Last, cardiolipin synthase catalyzes the synthesis of cardiolipin by transferring a phosphatidyl group from a second CDP-diacylglycerol to PG. It requires a divalent metal cation cofactor.

## References
PMID 3027100, PMID 3755721, PMID 3015943, PMID 1721057, PMID 16682971, PMID 16141072